Cardiolipin Biosynthesis CL(i-12:0/a-21:0/i-12:0/a-21:0) (SMP0050525, PW051433)

Organism: Homo sapiens
Category: Disease

Summary
Cardiolipin (CL) is an important component of the inner mitochondrial membrane where it constitutes about 20% of the total lipid composition. It is essential for the optimal function of numerous enzymes that are involved in mitochondrial energy metabolism. (Wikipedia) Cardiolipin biosynthesis occurs mainly in the mitochondria, but there also exists an alternative synthesis route for CDP-diacylglycerol that takes place in the endoplasmic reticulum. This second route may supplement this pathway. All membrane-localized enzymes are coloured dark green in the image. First, dihydroxyacetone phosphate (or glycerone phosphate) from glycolysis is used by the cytosolic enzyme glycerol-3-phosphate dehydrogenase [NAD(+)] to synthesize sn-glycerol 3-phosphate. Second, the mitochondrial outer membrane enzyme glycerol-3-phosphate acyltransferase esterifies an acyl-group to the sn-1 position of sn-glycerol 3-phosphate to form 1-acyl-sn-glycerol 3-phosphate (lysophosphatidic acid or LPA). Third, the enzyme 1-acyl-sn-glycerol-3-phosphate acyltransferase converts LPA into phosphatidic acid (PA or 1,2-diacyl-sn-glycerol 3-phosphate) by esterifying an acyl-group to the sn-2 position of the glycerol backbone. PA is then transferred to the inner mitochondrial membrane to continue cardiolipin synthesis. Fourth, magnesium-dependent phosphatidate cytidylyltransferase catalyzes the conversion of PA into CDP-diacylglycerol. Fifth, CDP-diacylglycerol--glycerol-3-phosphate 3-phosphatidyltransferase synthesizes phosphatidylglycerophosphate (PGP). Sixth, phosphatidylglycerophosphatase and protein-tyrosine phosphatase dephosphorylates PGP to form phosphatidylglycerol (PG). Last, cardiolipin synthase catalyzes the synthesis of cardiolipin by transferring a phosphatidyl group from a second CDP-diacylglycerol to PG. It requires a divalent metal cation cofactor. Newly synthesized cardiolipins undergo remodeling, a process carried out by the enzyme tafazzin. A mutated tafazzin gene disrupts this post-synthetic remodeling and causes Barth syndrome (BTHS), an X-linked human disease (PMID: 16973164). BTHS patients seem to lack acyl specificity and consequently, many potential cardiolipin species can exist (PMID: 16226238).

Proteins
Phosphatidate cytidylyltransferase 2 (CDS2, O95674); Cardiolipin synthase (CRLS1, Q9UJA2); CDP-diacylglycerol--glycerol-3-phosphate 3-phosphatidyltransferase, mitochondrial (PGS1, Q32NB8); Glycerol-3-phosphate acyltransferase 1, mitochondrial (GPAM, Q9HCL2); Glycerol-3-phosphate dehydrogenase [NAD(+)], cytoplasmic (GPD1, P21695); Phosphatidylglycerophosphatase and protein-tyrosine phosphatase 1 (PTPMT1, Q8WUK0); 1-acyl-sn-glycerol-3-phosphate acyltransferase epsilon (AGPAT5, Q9NUQ2)

Metabolites
Anteisoheneicosanoyl-CoA; CDP-DG(i-12:0/a-21:0); CL(i-12:0/a-21:0/i-12:0/a-21:0); Coenzyme A; Cytidine monophosphate; Cytidine triphosphate; Dihydroxyacetone phosphate; Glycerol 3-phosphate; Hydrogen Ion; Isododecanoyl-CoA; LPA(i-12:0/0:0); NAD; NADH; PA(i-12:0/a-21:0); PG(i-12:0/a-21:0); PGP(i-12:0/a-21:0); Phosphate; Pyrophosphate; Water

Steps
1. NADH + Dihydroxyacetone phosphate + Hydrogen Ion => NAD + Glycerol 3-phosphate; enzyme: Glycerol-3-phosphate dehydrogenase [NAD(+)], cytoplasmic (GPD1)
2. Isododecanoyl-CoA + Glycerol 3-phosphate => Coenzyme A + LPA(i-12:0/0:0); enzyme: Glycerol-3-phosphate acyltransferase 1, mitochondrial (GPAM)
3. LPA(i-12:0/0:0) + Anteisoheneicosanoyl-CoA => Coenzyme A + PA(i-12:0/a-21:0); enzyme: 1-acyl-sn-glycerol-3-phosphate acyltransferase epsilon (AGPAT5)
4. Cytidine triphosphate + PA(i-12:0/a-21:0) => CDP-DG(i-12:0/a-21:0) + Pyrophosphate; enzyme: Phosphatidate cytidylyltransferase 2 (CDS2); EC 2.7.7.41
5. CDP-DG(i-12:0/a-21:0) + Glycerol 3-phosphate => Cytidine monophosphate + PGP(i-12:0/a-21:0); enzyme: CDP-diacylglycerol--glycerol-3-phosphate 3-phosphatidyltransferase, mitochondrial (PGS1); EC 2.7.8.5
6. Water + PGP(i-12:0/a-21:0) => Phosphate + PG(i-12:0/a-21:0); enzyme: Phosphatidylglycerophosphatase and protein-tyrosine phosphatase 1 (PTPMT1)
7. CDP-DG(i-12:0/a-21:0) + PG(i-12:0/a-21:0) => Cytidine monophosphate + CL(i-12:0/a-21:0/i-12:0/a-21:0); enzyme: Cardiolipin synthase (CRLS1)

Linked pathways
Glycolysis via Dihydroxyacetone phosphate

References
PMID 16678169, PMID 21173190, PMID 22409430, PMID 18238778, PMID 16460752, PMID 24549054, PMID 7772607, PMID 14702039, PMID 17974005